# Terpenoid backbone biosynthesis - Shewanella sp. YLB-09
KEGG pathway shey00900
Organism: Shewanella sp. YLB-09 (Prokaryotes > Bacteria > other Gammaproteobacteria > Shewanella)
Projected from a reference pathway through KEGG orthologs, so not all of it need apply to this organism.
Only part of this genome's gene assignments is listed here.
Class: Metabolism > Metabolism of terpenoids and polyketides

Reactions:
2-C-Methyl-D-erythritol 2,4-cyclodiphosphate => 1-Hydroxy-2-methyl-2-butenyl 4-diphosphate. 2-C-Methyl-D-erythritol 2,4-cyclodiphosphate + 2 Reduced ferredoxin <=> 1-Hydroxy-2-methyl-2-butenyl 4-diphosphate + H2O + 2 Oxidized ferredoxin (R08689, EC 1.17.7.1). Catalysed by (E)-4-hydroxy-3-methylbut-2-enyl-diphosphate synthase: ispG (FS418_17970).
2-C-Methyl-D-erythritol 2,4-cyclodiphosphate => 1-Hydroxy-2-methyl-2-butenyl 4-diphosphate. 1-Hydroxy-2-methyl-2-butenyl 4-diphosphate + H2O + Oxidized flavodoxin <=> 2-C-Methyl-D-erythritol 2,4-cyclodiphosphate + Reduced flavodoxin (R10859, EC 1.17.7.3). Catalysed by (E)-4-hydroxy-3-methylbut-2-enyl-diphosphate synthase: ispG.
trans,trans-Farnesyl diphosphate => all-trans-Octaprenyl diphosphate. trans,trans-Farnesyl diphosphate + 5 Isopentenyl diphosphate <=> all-trans-Octaprenyl diphosphate + 5 Diphosphate (R09248, EC 2.5.1.90). Catalysed by octaprenyl-diphosphate synthase: ispB (FS418_06365).
